A KEGG organism pathway
Organism: Mycobacterium tuberculosis KZN 605 (Prokaryotes > Bacteria > Actinomycetota > Mycobacterium)
Genes are placed on KEGG's reference pathway by orthology. The organism may not use every step.

## Reaction sequence 1
Step 1: Nitrate => Nitrite. Nitrite + Acceptor + H2O <=> Nitrate + Reduced acceptor (R00798, EC 1.7.99.-). Catalysed by nitrate reductase / nitrite oxidoreductase, alpha subunit: TBXG_002800, TBXG_002240; nitrate reductase / nitrite oxidoreductase, beta subunit: TBXG_002799; nitrate reductase gamma subunit: TBXG_002797. Alternatively: Nitrate + Hydroquinone <=> Nitrite + Quinone + H2O (R09497, EC 1.7.5.1). Catalysed by nitrate reductase / nitrite oxidoreductase, alpha subunit: TBXG_002800, TBXG_002240; nitrate reductase / nitrite oxidoreductase, beta subunit: TBXG_002799; nitrate reductase gamma subunit: TBXG_002797.
Step 2: Nitrite => Ammonia. Ammonia + 3 NAD+ + 2 H2O <=> Nitrite + 3 NADH + 3 H+ (R00787, EC 1.7.1.15). Catalysed by nitrite reductase (NADH) large subunit: TBXG_000255; nitrite reductase (NADH) small subunit: TBXG_000256.

## Further reactions
  Ammonia => L-Glutamine. ATP + L-Glutamate + Ammonia <=> ADP + Orthophosphate + L-Glutamine (R00253, EC 6.3.1.2). Catalysed by glutamine synthetase: TBXG_002098, TBXG_001740, TBXG_001742, TBXG_001100.
  L-Glutamate <=> Ammonia. L-Glutamate + NAD+ + H2O <=> 2-Oxoglutarate + Ammonia + NADH + H+ (R00243, EC 1.4.1.2). Catalysed by glutamate dehydrogenase: TBXG_001483.
  L-Glutamate <=> Ammonia. L-Glutamate + NADP+ + H2O <=> 2-Oxoglutarate + Ammonia + NADPH + H+ (R00248, EC 1.4.1.13). Catalysed by glutamate synthase (NADPH) large chain: TBXG_003879; glutamate synthase (NADPH) small chain: TBXG_003878.
  L-Glutamine => L-Glutamate. 2 L-Glutamate + NADP+ <=> L-Glutamine + 2-Oxoglutarate + NADPH + H+ (R00114, EC 1.4.1.13). Catalysed by glutamate synthase (NADPH) large chain: TBXG_003879; glutamate synthase (NADPH) small chain: TBXG_003878.
  CO2 => HCO3-. HCO3- + H+ <=> CO2 + H2O (R10092, EC 4.2.1.1). Catalysed by carbonic anhydrase: TBXG_003301, TBXG_002677, TBXG_003602.
  2-Nitropropane => Nitrite. Ethylnitronate + Oxygen + Reduced FMN <=> Acetaldehyde + Nitrite + FMN + H2O (R00025, EC 1.13.12.16). Catalysed by nitronate monooxygenase: TBXG_000021, TBXG_001182.

## Other genes on the map
  TBXG_000264: membrane nitrite extrusion protein narK3 [K02575]
  TBXG_000270: membrane nitrite extrusion protein narU [K02575]
  TBXG_001635: nitrite extrusion protein 1 narK1 [K02575]
  TBXG_002239: nitrate/nitrite transporter narK2 [K02575]

This pathway is Nitrogen metabolism - Mycobacterium tuberculosis KZN 605.
KEGG pathway mtz00910
Class: Metabolism > Energy metabolism

## Modules complete in this genome
  Dissimilatory nitrate reduction, nitrate => ammonia (M00530)
